# Galactose metabolism - Citrobacter sp. LUTT5
KEGG pathway citr00052
Organism: Citrobacter sp. LUTT5 (Prokaryotes > Bacteria > Enterobacteria > Citrobacter)
Projected from a reference pathway through KEGG orthologs, so not all of it need apply to this organism.
Only part of this genome's gene assignments is listed here.
Class: Metabolism > Carbohydrate metabolism

## Galactose degradation, Leloir pathway, galactose => alpha-D-glucose-1P (module M00632, complete in this genome)
(1) D-Galactose <=> alpha-D-Galactose (R10619, EC 5.1.3.3). Catalysed by aldose 1-epimerase: galM (GUC46_16105).
(2) alpha-D-Galactose => alpha-D-Galactose 1-phosphate. ATP + alpha-D-Galactose <=> ADP + alpha-D-Galactose 1-phosphate (R01092, EC 2.7.1.6). Catalysed by galactokinase: galK (GUC46_16100).
(3) alpha-D-Galactose 1-phosphate + UDP-glucose <=> UDP-alpha-D-galactose + D-Glucose 1-phosphate. UDP-glucose + alpha-D-Galactose 1-phosphate <=> D-Glucose 1-phosphate + UDP-alpha-D-galactose (R00955, EC 2.7.7.12). Catalysed by UDPglucose--hexose-1-phosphate uridylyltransferase: galT (GUC46_16095).
(4) UDP-alpha-D-galactose <=> UDP-glucose. UDP-glucose <=> UDP-alpha-D-galactose (R00291, EC 5.1.3.2). Catalysed by UDP-glucose 4-epimerase: galE (GUC46_05515), galE (GUC46_16090).

## Further reactions
* 2-Dehydro-3-deoxy-D-galactonate => 2-Dehydro-3-deoxy-6-phospho-D-galactonate. ATP + 2-Dehydro-3-deoxy-D-galactonate <=> ADP + 2-Dehydro-3-deoxy-6-phospho-D-galactonate (R03387, EC 2.7.1.58). Catalysed by 2-dehydro-3-deoxygalactonokinase: GUC46_12875.
* D-Tagatose 6-phosphate <=> D-Tagatose 1,6-bisphosphate. D-Tagatose 6-phosphate + ATP <=> D-Tagatose 1,6-bisphosphate + ADP (R03236, EC 2.7.1.11). Catalysed by 6-phosphofructokinase 1: pfkA (GUC46_22940); 6-phosphofructokinase 2: pfkB (GUC46_13670).
* D-Tagatose 1,6-bisphosphate <=> Glycerone phosphate + D-Glyceraldehyde 3-phosphate (R01069, EC 4.1.2.40). Catalysed by tagatose 1,6-diphosphate aldolase GatY/KbaY: kbaY (GUC46_02775); D-tagatose-1,6-bisphosphate aldolase subunit GatZ/KbaZ: kbaZ (GUC46_02810).
* D-Tagatose 6-phosphate <=> D-Tagatose 1,6-bisphosphate. CTP + D-Tagatose 6-phosphate <=> CDP + D-Tagatose 1,6-bisphosphate (R03237, EC 2.7.1.11). Catalysed by 6-phosphofructokinase 1: pfkA; 6-phosphofructokinase 2: pfkB.
* D-Tagatose 6-phosphate <=> D-Tagatose 1,6-bisphosphate. UTP + D-Tagatose 6-phosphate <=> UDP + D-Tagatose 1,6-bisphosphate (R03238, EC 2.7.1.11). Catalysed by 6-phosphofructokinase 1: pfkA; 6-phosphofructokinase 2: pfkB.
* D-Tagatose 6-phosphate <=> D-Tagatose 1,6-bisphosphate. ITP + D-Tagatose 6-phosphate <=> IDP + D-Tagatose 1,6-bisphosphate (R03239, EC 2.7.1.11). Catalysed by 6-phosphofructokinase 1: pfkA; 6-phosphofructokinase 2: pfkB.
* D-Galactose <=> D-Tagatose (R13545, EC 5.3.1.4). Catalysed by L-arabinose isomerase: araA (GUC46_19995).
* Lactose => alpha-D-Glucose + D-Galactose. Lactose + H2O <=> alpha-D-Glucose + D-Galactose (R01678, EC 3.2.1.23). Catalysed by evolved beta-galactosidase subunit alpha: ebgA (GUC46_03065).
* alpha-D-Galactosyl-(1->3)-1D-myo-inositol <=> D-Galactose + myo-Inositol. alpha-D-Galactosyl-(1->3)-1D-myo-inositol + H2O <=> myo-Inositol + D-Galactose (R01194, EC 3.2.1.22). Catalysed by alpha-galactosidase: melA (GUC46_21790).
* Raffinose => Sucrose. Raffinose + H2O <=> D-Galactose + Sucrose (R01103, EC 3.2.1.22). Catalysed by alpha-galactosidase: melA.
* Sucrose => D-Glucose + D-Fructose. Sucrose + H2O <=> D-Fructose + D-Glucose (R00801, EC 3.2.1.20). Catalysed by alpha-glucosidase: malZ (GUC46_17880).
* Melibiose => D-Galactose + D-Glucose. Melibiose + H2O <=> D-Galactose + D-Glucose (R01101, EC 3.2.1.22). Catalysed by alpha-galactosidase: melA.
* Stachyose => D-Galactose + Raffinose. Stachyose + H2O <=> Raffinose + D-Galactose (R03634, EC 3.2.1.22). Catalysed by alpha-galactosidase: melA.
* D-Gal alpha 1->6D-Gal alpha 1->6D-Glucose => Melibiose + D-Galactose. D-Gal alpha 1->6D-Gal alpha 1->6D-Glucose + H2O <=> D-Galactose + Melibiose (R05549, EC 3.2.1.22). Catalysed by alpha-galactosidase: melA.
* D-Glucose 1-phosphate <=> UDP-glucose. UTP + D-Glucose 1-phosphate <=> Diphosphate + UDP-glucose (R00289, EC 2.7.7.9). Catalysed by UTP--glucose-1-phosphate uridylyltransferase: galF (GUC46_08825), galU (GUC46_10760).
* 3-beta-D-Galactosyl-sn-glycerol <=> Glycerol + D-Galactose. 3-beta-D-Galactosyl-sn-glycerol + H2O <=> D-Galactose + Glycerol (R01104, EC 3.2.1.22). Catalysed by alpha-galactosidase: melA.
* Epimelibiose <=> D-Mannose + D-Galactose. Epimelibiose + H2O <=> D-Mannose + D-Galactose (R01329, EC 3.2.1.22). Catalysed by alpha-galactosidase: melA.
* Melibiitol <=> D-Sorbitol + D-Galactose. Melibiitol + H2O <=> D-Sorbitol + D-Galactose (R02926, EC 3.2.1.22). Catalysed by alpha-galactosidase: melA.
* N-Acetyl-D-galactosamine => N-Acetyl-D-galactosamine 6-phosphate. N-Acetyl-D-galactosamine + Protein N(pi)-phospho-L-histidine <=> N-Acetyl-D-galactosamine 6-phosphate + Protein histidine (R08366, EC 2.7.1.-). Catalysed by N-acetylgalactosamine PTS system EIIA component: GUC46_02790; N-acetylgalactosamine PTS system EIIB component: agaV (GUC46_02805); N-acetylgalactosamine PTS system EIIC component: GUC46_02800; N-acetylgalactosamine PTS system EIID component: GUC46_02795.
* N-Acetyl-D-galactosamine 6-phosphate => D-Galactosamine 6-phosphate. N-Acetyl-D-galactosamine 6-phosphate + H2O <=> D-Galactosamine 6-phosphate + Acetate (R05168, EC 3.5.1.-). Catalysed by N-acetylgalactosamine-6-phosphate deacetylase: nagA (GUC46_02785).
* D-Galactosamine => D-Galactosamine 6-phosphate. D-Galactosamine + Protein N(pi)-phospho-L-histidine <=> D-Galactosamine 6-phosphate + Protein histidine (R08367, EC 2.7.1.-). Catalysed by N-acetylgalactosamine PTS system EIIA component: GUC46_02790.

## Modules complete in this genome
* Galactose degradation, Leloir pathway, galactose => alpha-D-glucose-1P (M00632)
* UDP-Gal biosynthesis, Gal => UDP-Gal (M00554)
